One subsystem of YH_bin_36_pep (JianfengLiu1/Biohydrogen_GEMs_iMeta), a genome-scale metabolic model of an organism or community that the file does not name: 3 reactions and 2 genes.
The model file names no subsystems; reactions are grouped by the subsystem or pathway that their identifiers have in BiGG, VMH, KEGG or MetaCyc, so a group may be only a fragment of its pathway.

- ATP + CoA + Hexadecanoate (n-C16:0) → AMP + Palmitoyl-CoA (n-C16:0CoA) + Diphosphate in the cytosol. Fatty acid  CoA ligase  hexadecanoate (EC 6.2.1.3), encoded by YH_bin_36_GM000109 or YH_bin_36_GM000388.
- ATP + CoA + Hexadecenoate (n-C16:1) → AMP + Hexadecenoyl-CoA (n-C16:1CoA) + Diphosphate in the cytosol. Fatty acid  CoA ligase  hexadecenoate, encoded by YH_bin_36_GM000109 or YH_bin_36_GM000388.
- ATP + CoA + Octadecenoate (n-C18:1) → AMP + Octadecenoyl-CoA (n-C18:1CoA) + Diphosphate in the cytosol. Fatty acid  CoA ligase  octadecenoate, encoded by YH_bin_36_GM000109 or YH_bin_36_GM000388.

Genes: YH_bin_36_GM000109, YH_bin_36_GM000388

Subsystem: Fatty acid activation